A KEGG organism pathway
Organism: Agarivorans sp. QJM3NY_29 (Prokaryotes > Bacteria > other Gammaproteobacteria > Agarivorans)
The steps and any description are KEGG's general ones. This genome's genes are matched to them by orthology.
Only part of this genome's gene assignments is listed here.

Reactions:
Selenate => Adenylyl selenate. ATP + Selenate <=> Diphosphate + Adenylyl selenate (R04929, EC 2.7.7.4). Catalysed by sulfate adenylyltransferase subunit 2: cysD (ACRRS0_21590).
Selenite => Hydrogen selenide. Hydrogen selenide + 3 NADP+ + 3 H2O <=> Selenite + 3 NADPH + 5 H+ (R03596, EC 1.8.1.9). Catalysed by thioredoxin reductase (NADPH): trxB (ACRRS0_17830).
Methylselenic acid => Methaneselenol. 2 NADPH + 2 H+ + Methylselenic acid <=> 2 NADP+ + 2 H2O + Methaneselenol (R09372, EC 1.8.1.9). Catalysed by thioredoxin reductase (NADPH): trxB.

This pathway is Selenocompound metabolism - Agarivorans sp. QJM3NY_29.
KEGG pathway agaq00450
Class: Metabolism > Metabolism of other amino acids
